Thiamine metabolism in Staphylococcus lugdunensis M23590
Subsystem of AGORA2 Staphylococcus lugdunensis M23590, a genome-scale metabolic model of Staphylococcus lugdunensis M23590, version 2.01. It holds 17 reactions and 28 genes.

- 5-amino-1-(5-phospho-D-ribosyl)imidazole + H2O -> 4-Amino-5-hydroxymethyl-2-methylpyrimidine + glycolaldehyde + 0.5 O2 + phosphate in the cytosol. 4-amino-5-hydroxymethyl-2-methylpyrimidine synthetase, encoded by HMPREF0790_RS07150.
- 4-Amino-5-hydroxymethyl-2-methylpyrimidine + ATP -> 4-Amino-2-methyl-5-phosphomethylpyrimidine + ADP + H+ in the cytosol. hydroxymethylpyrimidine kinase (ATP) (EC 2.7.1.49), encoded by HMPREF0790_RS10830.
- 4-Amino-2-methyl-5-phosphomethylpyrimidine + ATP -> 2-Methyl-4-amino-5-hydroxymethylpyrimidine diphosphate + ADP in the cytosol. phosphomethylpyrimidine kinase (EC 2.7.4.7), encoded by 525377.3.2163_18.peg.
- 2-Methyl-4-amino-5-hydroxymethylpyrimidine diphosphate + 4-Methyl-5-(2-phosphoethyl)-thiazole + H+ -> Diphosphate + Thiamin monophosphate in the cytosol. thiamine-phosphate diphosphorylase (EC 2.5.1.3), encoded by HMPREF0790_RS10820.
- ATP + Thiamin monophosphate -> ADP + Thiamine diphosphate in the cytosol. thiamine-phosphate kinase (EC 2.7.4.16), encoded by HMPREF0790_RS05710 or AL499_RS05465 [WP_002459879.1].
- H2O + Thiamine diphosphate -> H+ + phosphate + Thiamin monophosphate in the cytosol. Thiamin Pyrophosphatase (EC 3.6.1.-, 3.6.1.15), encoded by AL499_RS02990 [WP_002459373.1].
- 2-Methyl-4-amino-5-hydroxymethylpyrimidine diphosphate + 4-Methyl-5-[2-(phosphonooxy)ethyl]-1,3-thiazole-2-carboxylate + 2 H+ <-> CO2 + Diphosphate + Thiamin monophosphate in the cytosol. Thiamine-phosphate diphosphorylase, encoded by 525377.3.1548_5.peg or 525377.3.2161_5.peg.
- 5-amino-1-(5-phospho-D-ribosyl)imidazole + H2O + NAD+ -> 4-Amino-2-methyl-5-phosphomethylpyrimidine + 2 Formate + 3 H+ + NADH in the cytosol. 4-amino-2-methyl-5-phosphomethylpyrimidine synthetase, no gene assigned.
- 5-amino-1-(5-phospho-D-ribosyl)imidazole + S-Adenosyl-L-methionine -> 4-Amino-2-methyl-5-phosphomethylpyrimidine + carbon monoxide + 5-Deoxyadenosine + Formate + 2 H+ + L-methionine in the cytosol. 4-amino-2-methyl-5-phosphomethylpyrimidine synthetase, encoded by 525377.3.1414_16.peg.
- Glycine + O2 -> Hydrogen peroxide + Iminoglycine in the cytosol. Glycine oxidase (EC 1.4.3.19), encoded by 525377.3.1549.peg.
- 1-deoxy-D-xylulose 5-phosphate + Iminoglycine + Thiocarboxy-[ThiS protein] <-> 2-[(2R,5Z)-2-Carboxy-4-methylthiazol-5(2H)-ylidene]ethyl phosphate + 2 H2O + H+ + [ThiS protein] in the cytosol. Thiazole synthase, encoded by 525377.3.1551.peg.
- Glycine + H2O + O2 -> glyoxylate + Hydrogen peroxide + Ammonium in the cytosol. Glycine oxidase (EC 1.4.3.19, 1.4.3.3), encoded by HMPREF0790_RS07815 or WP_002460414.1.
- Adenylyl-[ThiS protein] + S-sulfanylcysteine-[IscS protein] + NADPH <-> AMP + HS-[IscS protein] + NADP+ + Thiocarboxy-[ThiS protein] in the cytosol. tRNA uracil 4-sulfurtransferase, encoded by 525377.3.152_21.peg.
- ATP + L-cysteine + 1-deoxy-D-xylulose 5-phosphate + L-tyrosine -> 4-Hydroxy-benzyl alcohol + 4-Methyl-5-(2-phosphoethyl)-thiazole + L-alanine + AMP + CO2 + H2O + H+ + Diphosphate in the cytosol. thiazole phosphate synthesis, encoded by HMPREF0790_RS07825 and (HMPREF0790_RS07830 or HMPREF0790_RS04745) and HMPREF0790_RS07820 and (AL499_RS04280 [WP_002459625.1] or WP_002458941.1 or HMPREF0790_RS01075) and unknown genes.
- ATP + Thiamin -> AMP + H+ + Thiamine diphosphate in the cytosol. Thiamin Pyrophosphokinase (Ec 2.7.6.2), encoded by HMPREF0790_RS02955.
- H2O + Thiamin -> 4-Amino-5-hydroxymethyl-2-methylpyrimidine + 4-Methyl-5-(2-hydroxyethyl)-thiazole + H+ in the cytosol. thiaminase (EC 3.5.99.2), encoded by HMPREF0790_RS10835 or (nagB [WP_002460700.1] or HMPREF0790_RS08870).
- 4-Methyl-5-(2-hydroxyethyl)-thiazole + ATP -> 4-Methyl-5-(2-phosphoethyl)-thiazole + ADP + H+ in the cytosol. hydroxyethylthiazole kinase (EC 2.7.1.50), encoded by HMPREF0790_RS10825 or WP_002478969.1.